Pathway: Riboflavin metabolism - Anaplasma marginale Gypsy Plains
KEGG pathway amp00740
Organism: Anaplasma marginale Gypsy Plains (Prokaryotes > Bacteria > Alphaproteobacteria > Anaplasma)
Derived from the reference map by orthology, which does not show that the pathway is active here.
Class: Metabolism > Metabolism of cofactors and vitamins

Reactions
* D-Ribulose 5-phosphate => L-3,4-Dihydroxybutan-2-one 4-phosphate. D-Ribulose 5-phosphate <=> L-3,4-Dihydroxybutan-2-one 4-phosphate + Formate (R07281, EC 4.1.99.12). Catalysed by 3,4-dihydroxy 2-butanone 4-phosphate synthase: U128_04570.
* 5-Amino-6-(1-D-ribitylamino)uracil + L-3,4-Dihydroxybutan-2-one 4-phosphate => 6,7-Dimethyl-8-(D-ribityl)lumazine. 5-Amino-6-(1-D-ribitylamino)uracil + L-3,4-Dihydroxybutan-2-one 4-phosphate <=> 6,7-Dimethyl-8-(D-ribityl)lumazine + 2 H2O + Orthophosphate (R04457, EC 2.5.1.78). Catalysed by 6,7-dimethyl-8-ribityllumazine synthase: U128_01760.
* 6,7-Dimethyl-8-(D-ribityl)lumazine => Riboflavin. 2 6,7-Dimethyl-8-(D-ribityl)lumazine <=> Riboflavin + 5-Amino-6-(1-D-ribitylamino)uracil (R00066, EC 2.5.1.9). Catalysed by riboflavin synthase: U128_00435.
* Riboflavin => FMN. ATP + Riboflavin <=> ADP + FMN (R00549, EC 2.7.1.26). Catalysed by riboflavin kinase / FMN adenylyltransferase: U128_04210.
* FMN => FAD. ATP + FMN <=> Diphosphate + FAD (R00161, EC 2.7.7.2). Catalysed by riboflavin kinase / FMN adenylyltransferase: U128_04210.
* Dimethylallyl phosphate + Reduced FMN => Prenylated FMNH2. Dimethylallyl phosphate + Reduced FMN <=> Prenylated FMNH2 + Orthophosphate (R11225, EC 2.5.1.129). Catalysed by flavin prenyltransferase: U128_02480.
